# Cardiolipin Biosynthesis CL(a-13:0/14:0/i-15:0/24:0) (SMP0230778)

Organism: Homo sapiens
Category: Metabolite Pathway / Metabolic

## Description
Cardiolipin (CL) is an important component of the inner mitochondrial membrane where it constitutes about 20% of the total lipid composition. It is essential for the optimal function of numerous enzymes that are involved in mitochondrial energy metabolism (Wikipedia). Cardiolipin biosynthesis occurs mainly in the mitochondria, but there also exists an alternative synthesis route for CDP-diacylglycerol that takes place in the endoplasmic reticulum. This second route may supplement this pathway. All membrane-localized enzymes are coloured dark green in the image. First, dihydroxyacetone phosphate (or glycerone phosphate) from glycolysis is used by the cytosolic enzyme glycerol-3-phosphate dehydrogenase [NAD(+)] to synthesize sn-glycerol 3-phosphate. Second, the mitochondrial outer membrane enzyme glycerol-3-phosphate acyltransferase esterifies an acyl-group to the sn-1 position of sn-glycerol 3-phosphate to form 1-acyl-sn-glycerol 3-phosphate (lysophosphatidic acid or LPA). Third, the enzyme 1-acyl-sn-glycerol-3-phosphate acyltransferase converts LPA into phosphatidic acid (PA or 1,2-diacyl-sn-glycerol 3-phosphate) by esterifying an acyl-group to the sn-2 position of the glycerol backbone. PA is then transferred to the inner mitochondrial membrane to continue cardiolipin synthesis. Fourth, magnesium-dependent phosphatidate cytidylyltransferase catalyzes the conversion of PA into CDP-diacylglycerol. Fifth, CDP-diacylglycerol--glycerol-3-phosphate 3-phosphatidyltransferase synthesizes phosphatidylglycerophosphate (PGP). Sixth, phosphatidylglycerophosphatase and protein-tyrosine phosphatase dephosphorylates PGP to form phosphatidylglycerol (PG). Last, cardiolipin synthase catalyzes the synthesis of cardiolipin by transferring a phosphatidyl group from a second CDP-diacylglycerol to PG. It requires a divalent metal cation cofactor.

## Reactions among these elements
1. Dihydroxyacetone phosphate + NADH => Glycerol 3-phosphate + NAD; catalyst: Glycerol-3-phosphate dehydrogenase [NAD(+)], cytoplasmic (GPD1)
2. Anteisotridecanoyl-CoA + Glycerol 3-phosphate => Coenzyme A + LysoPA(a-13:0/0:0); catalyst: Glycerol-3-phosphate acyltransferase (GPAM)

## Proteins
Glycerol-3-phosphate dehydrogenase [NAD(+)], cytoplasmic (GPD1, P21695); 1-Acyl-sn-glycerol-3-phosphate acyltransferase epsilon (AGPAT5, Q9NUQ2); Phosphatidate cytidylyltransferase 2 (CDS2, O95674); CDP-diacylglycerol--glycerol-3-phosphate 3-phosphatidyltransferase, mitochondrial (PGS1, Q32NB8); Phosphatidylglycerophosphatase and protein-tyrosine phosphatase 1 (PTPMT1, Q8WUK0); Cardiolipin synthase (CRLS1, Q9UJA2); Glycerol-3-phosphate acyltransferase

## Genes in the diagram
GPAM

## Metabolites
Anteisotridecanoyl-CoA; Coenzyme A; Cytidine monophosphate; Cytidine triphosphate; Dihydroxyacetone phosphate; Glycerol 3-phosphate; Hydrogen Ion; LysoPA(a-13:0/0:0); NAD; NADH; PG(16:0/16:0); Phosphate; Pyrophosphate; Tetradecanoyl-CoA ; Water

## References
PMID 16678169, PMID 21173190, PMID 22409430, PMID 18238778, PMID 16460752, PMID 24549054, PMID 7772607, PMID 14702039, PMID 17974005